One subsystem of bin16.mdl (vicru93/Community-scale-metabolic-modelling-in-AD), a genome-scale metabolic model of an organism or community that the file does not name: 13 reactions and 17 genes.
The model file names no subsystems; reactions are grouped by the subsystem or pathway that their identifiers have in BiGG, VMH, KEGG or MetaCyc, so a group may be only a fragment of its pathway.

1. potassium irreversible transport via proton symporter, EC 2.A.37.-.-
   H+ [extracellular space] + K+ [extracellular space] <=> H+ [cytosol] + K+ [cytosol]
   Genes: (bin16_IDBA_re-assembly_contigs.fa_assembly.RAST.CDS.693 and bin16_IDBA_re-assembly_contigs.fa_assembly.RAST.CDS.693_mRNA) or (bin16_IDBA_re-assembly_contigs.fa_assembly.RAST.CDS.1417_mRNA and bin16_IDBA_re-assembly_contigs.fa_assembly.RAST.CDS.1417)

2. Uridine permease
   H+ [extracellular space] + Uridine [extracellular space] <=> H+ [cytosol] + Uridine [cytosol]
   Genes: bin16_IDBA_re-assembly_contigs.fa_assembly.RAST.CDS.716_mRNA and bin16_IDBA_re-assembly_contigs.fa_assembly.RAST.CDS.716

3. Transport of deoxycytidine, extracellular
   H+ [extracellular space] + Deoxycytidine [extracellular space] <=> H+ [cytosol] + Deoxycytidine [cytosol]
   Genes: bin16_IDBA_re-assembly_contigs.fa_assembly.RAST.CDS.716_mRNA and bin16_IDBA_re-assembly_contigs.fa_assembly.RAST.CDS.716

4. Proton sodium antiport
   H+ [cytosol] + Na+ [extracellular space] <=> H+ [extracellular space] + Na+ [cytosol]
   Genes: (bin16_IDBA_re-assembly_contigs.fa_assembly.RAST.CDS.1839 and bin16_IDBA_re-assembly_contigs.fa_assembly.RAST.CDS.1839_mRNA) or (bin16_IDBA_re-assembly_contigs.fa_assembly.RAST.CDS.1058_mRNA and bin16_IDBA_re-assembly_contigs.fa_assembly.RAST.CDS.1058)

5. deoxyuridine transport in via proton symport (periplasm)
   H+ [extracellular space] + Deoxyuridine [extracellular space] <=> H+ [cytosol] + Deoxyuridine [cytosol]
   Genes: bin16_IDBA_re-assembly_contigs.fa_assembly.RAST.CDS.716_mRNA and bin16_IDBA_re-assembly_contigs.fa_assembly.RAST.CDS.716

6. Cob(1)alamin transport via ABC system (periplasm), EC 3.6.3.33
   H2O [cytosol] + ATP [cytosol] + Cbl [extracellular space] => ADP [cytosol] + Phosphate [cytosol] + H+ [cytosol] + Cbl [cytosol]
   Genes: bin16_IDBA_re-assembly_contigs.fa_assembly.RAST.CDS.906 and bin16_IDBA_re-assembly_contigs.fa_assembly.RAST.CDS.839 and bin16_IDBA_re-assembly_contigs.fa_assembly.RAST.CDS.907 and bin16_IDBA_re-assembly_contigs.fa_assembly.RAST.CDS.908 and bin16_IDBA_re-assembly_contigs.fa_assembly.RAST.CDS.906_mRNA and bin16_IDBA_re-assembly_contigs.fa_assembly.RAST.CDS.839_mRNA and bin16_IDBA_re-assembly_contigs.fa_assembly.RAST.CDS.908_mRNA

7. deoxyguanosine transport in via proton symport (periplasm)
   H+ [extracellular space] + Deoxyguanosine [extracellular space] <=> H+ [cytosol] + Deoxyguanosine [cytosol]
   Genes: bin16_IDBA_re-assembly_contigs.fa_assembly.RAST.CDS.716_mRNA and bin16_IDBA_re-assembly_contigs.fa_assembly.RAST.CDS.716

8. pyruvate reversible transport via proton symport
   Pyruvate [extracellular space] + H+ [extracellular space] <=> Pyruvate [cytosol] + H+ [cytosol]

9. Methanol diffusion
   Methanol [extracellular space] <=> Methanol [cytosol]

10. S-adenosylmethionine permease SAM3
   S-Adenosyl-L-methionine [extracellular space] + H+ [extracellular space] => S-Adenosyl-L-methionine [cytosol] + H+ [cytosol]

11. Thiamine transporter
   H+ [extracellular space] + Thiamin [extracellular space] => Thiamin [cytosol] + H+ [cytosol]

12. GABA-specific permease
   H+ [extracellular space] + 5-Aminolevulinate [extracellular space] => H+ [cytosol] + 5-Aminolevulinate [cytosol]

13. NADP transporter
   NADP [extracellular space] => NADP [cytosol]

Genes: bin16_IDBA_re-assembly_contigs.fa_assembly.RAST.CDS.693, bin16_IDBA_re-assembly_contigs.fa_assembly.RAST.CDS.693_mRNA, bin16_IDBA_re-assembly_contigs.fa_assembly.RAST.CDS.1417_mRNA, bin16_IDBA_re-assembly_contigs.fa_assembly.RAST.CDS.1417, bin16_IDBA_re-assembly_contigs.fa_assembly.RAST.CDS.716_mRNA, bin16_IDBA_re-assembly_contigs.fa_assembly.RAST.CDS.716, bin16_IDBA_re-assembly_contigs.fa_assembly.RAST.CDS.1839, bin16_IDBA_re-assembly_contigs.fa_assembly.RAST.CDS.1839_mRNA, bin16_IDBA_re-assembly_contigs.fa_assembly.RAST.CDS.1058_mRNA, bin16_IDBA_re-assembly_contigs.fa_assembly.RAST.CDS.1058, bin16_IDBA_re-assembly_contigs.fa_assembly.RAST.CDS.906, bin16_IDBA_re-assembly_contigs.fa_assembly.RAST.CDS.839, bin16_IDBA_re-assembly_contigs.fa_assembly.RAST.CDS.907, bin16_IDBA_re-assembly_contigs.fa_assembly.RAST.CDS.908, bin16_IDBA_re-assembly_contigs.fa_assembly.RAST.CDS.906_mRNA, bin16_IDBA_re-assembly_contigs.fa_assembly.RAST.CDS.839_mRNA, bin16_IDBA_re-assembly_contigs.fa_assembly.RAST.CDS.908_mRNA

Subsystem: Transport, extracellular